A KEGG organism pathway
Organism: Actinobacillus arthritidis (Prokaryotes > Bacteria > other Gammaproteobacteria > Actinobacillus)
Projected from a reference pathway through KEGG orthologs, so not all of it need apply to this organism.

Reactions:
- Nitrite => Nitric oxide. Nitric oxide + H2O + Ferricytochrome c <=> Nitrite + Ferrocytochrome c + H+ (R00783, EC 1.7.2.1). Catalysed by nitrite reductase (NO-forming): nirK (NYR89_06780).
- Nitrite => Nitric oxide. Nitric oxide + H2O + Oxidized azurin <=> Nitrite + Reduced azurin + H+ (R00785, EC 1.7.2.1). Catalysed by nitrite reductase (NO-forming): nirK.
- Nitrate => Nitrite. Nitrite + Acceptor + H2O <=> Nitrate + Reduced acceptor (R00798, EC 1.7.99.-). Catalysed by nitrate reductase (cytochrome), electron transfer subunit: NYR89_09900.
- Nitrite => Ammonia. Ammonia + 2 H2O + 6 Ferricytochrome c <=> Nitrite + 6 Ferrocytochrome c + 6 H+ (R05712, EC 1.7.2.2). Catalysed by nitrite reductase (cytochrome c-552): nrfA (NYR89_06520).

This pathway is Nitrogen cycle - Actinobacillus arthritidis.
KEGG pathway aart01310
Class: Pathway map

This map is essentially the same as map00910 Nitrogen metabolism, but an emphasis here is how chemical compounds are transformed as a biogeochemical cycle and how different microorganisms are involved in specific transformation processes represented by KEGG module M numbers. They include: nitrogen fixation of converting atmospheric nitrogen to ammonia by diazotrophs, such as Rhizobium and Klebsiella, nitrification or oxidation of ammonia to nitrite and nitrate by denitrifying bacteria, such as Nitrosospira, denitrification or reduction of nitrate ultimately to molecular nitrogen by denitrifying bacteria, such as Pseudomonas, dissimilatory nitrate reduction from nitrate to ammonia by many bacteria including Enterobacteria, and annamox or anaerobic ammonium oxidation for conversion of nitrite and ammonium ion directly to molecular nitrogen by certain Planctomycetota. In the nitrogen cycle, eukaryotes are involved only in the energy-consuming assimilatory nitrate reduction. More details of organism groups responsible for each transformation step can be viewed from Taxonomy mapping.
